G_Lysine biosynthesis in an organism or community that the file does not name
Subsystem of H. lacustris strain nies (asaldivar93/haematococcus_lacustris), a genome-scale metabolic model of an organism or community that the file does not name. It holds 6 reactions and 2 genes.
The model file names no subsystems; reactions are grouped by the subsystem or pathway that their identifiers have in BiGG, VMH, KEGG or MetaCyc, so a group may be only a fragment of its pathway.

1. dihydrodipicolinate synthase (DHDPS), EC 4.2.1.52, 4.3.3.7
   L-aspartate 4-semialdehyde + pyruvate → (S)-2,3-dihydrodipicolinate + H+ + 2 H2O  (cytoplasm)

2. (R)-2-hydroxybutane-1,2,4-tricarboxylate hydro-lyase (2hblCv)
   (2R,3S)-homoisocitrate ⇌ H2O + cis-homoaconitate  (mitochondrion)
   Genes: GFH06248.1

3. Homoisocitrate hydro-lyase (hihlCv)
   H2O + cis-homoaconitate ⇌ (2R,3S)-homoisocitrate  (mitochondrion)
   Genes: GFH06248.1

4. homoisocitrate:NAD+ oxidoreductase (decarboxylating) (hiordCv)
   NAD(+) + (2R,3S)-homoisocitrate → CO2 + NADH + 2-oxoadipate  (mitochondrion)
   Genes: GFH07891.1

5. N6-(L-1,3-Dicarboxypropyl)-L-lysine:NADP+ oxidoreductase (dlnpoCv)
   L-glutamate + H+ + NADPH + (S)-2-amino-6-oxohexanoate ⇌ H2O + NADP(+) + L-saccharopine  (cytoplasm)

6. N6-(L-1,3-Dicarboxypropyl)-L-lysine:NAD+ oxidoreductase (L-lysine-forming) (dlnoCv)
   H2O + NAD(+) + L-saccharopine ⇌ 2-oxoglutarate + H+ + L-lysine + NADH  (cytoplasm)

Genes: GFH07891.1, GFH06248.1